Achromobacter xylosoxidans GCA_027922385.1 (cristalzucsd/Achromobacter_xylosoxidans): Cofactor and Prosthetic Group Biosynthesis (part 2 of 2)
Organism: Achromobacter xylosoxidans
174 reactions and 134 genes.
The model file names no subsystems; reactions are grouped by the subsystem or pathway that their identifiers have in BiGG, VMH, KEGG or MetaCyc, so a group may be only a fragment of its pathway.

- H+ + H2O + 2,5-Diamino-6-(ribosylamino)-4-(3H)-pyrimidinone 5'-phosphate → 5-Amino-6-(5'-phosphoribosylamino)uracil + Ammonium in the cytoplasm. Diaminohydroxyphosphoribosylaminopryrimidine deaminase (25drapp) (EC 3.5.4.26), encoded by G_GLK98167__46__1 [GLK98167.1]. Rhea 21871, 21869; KEGG R03459; MetaNetX MNXR97435.
- H+ + 5-Amino-6-(5'-phosphoribosylamino)uracil + NADPH → NADP+ + 5-Amino-6-(5'-phosphoribitylamino)uracil in the cytoplasm. 5-amino-6-(5-phosphoribosylamino)uracil reductase (EC 1.1.1.193), encoded by G_GLK98167__46__1 [GLK98167.1]. Rhea 17848, 17846; KEGG R03458; MetaNetX MNXR95898.
- H2O + 5-Amino-6-(5'-phosphoribitylamino)uracil → Phosphate + 4-(1-D-Ribitylamino)-5-aminouracil in the cytoplasm. Pyrimidine phosphatase (EC 3.1.3.104, 3.1.3.-), no gene assigned. Rhea 25197, 25200; KEGG R07280; MetaNetX MNXR96145.
- Chorismate + L-Glutamine → L-Glutamate + 4-amino-4-deoxychorismate in the cytoplasm. 4-amino-4-deoxychorismate synthase (EC 2.6.1.85), encoded by G_GLK95480__46__1 [GLK95480.1] and G_GLK96482__46__1 [GLK96482.1]. Rhea 11672, 11675; KEGG R01716; MetaNetX MNXR95440.
- 4-amino-4-deoxychorismate → H+ + Pyruvate + 4-Aminobenzoate in the cytoplasm. 4-aminobenzoate synthase (EC 4.1.3.38), encoded by G_GLK96481__46__1 [GLK96481.1]. Rhea 16201, 16203; KEGG R05553; MetaNetX MNXR95436.
- 6-hydroxymethyl-dihydropterin pyrophosphate + 4-Aminobenzoate → Diphosphate + Dihydropteroate in the cytoplasm. Dihydropteroate synthase (EC 2.5.1.15), encoded by G_GLK96058__46__1 [GLK96058.1]. Rhea 19950, 19949; KEGG R03067; MetaNetX MNXR140085.
- ATP + L-Glutamate + Dihydropteroate → H+ + ADP + Phosphate + 7,8-Dihydrofolate in the cytoplasm. Dihydrofolate synthase (EC 6.3.2.12, 6.3.2.17), encoded by G_GLK93952__46__1 [GLK93952.1]. Rhea 23585, 23587; KEGG R02237; MetaNetX MNXR140043.
- H+ + NADPH + 7,8-Dihydrofolate ⇌ 5,6,7,8-Tetrahydrofolate + NADP+ in the cytoplasm. Dihydrofolate reductase (EC 1.5.1.3), encoded by G_GLK96847__46__1 [GLK96847.1]. Rhea 15010, 15009; KEGG R00939; MetaNetX MNXR97401.
- H2O + 4-aminobenzoyl-glutamate ⇌ L-Glutamate + 4-Aminobenzoate in the cytoplasm. P-aminobenzoyl-glutamate hydrolase, encoded by G_GLK97741__46__1 [GLK97741.1].
- ATP + L-Glutamate + TRNA (Glu) → L-Glutamyl-tRNA(Glu) + Diphosphate + AMP in the cytoplasm. Glutamyl-tRNA synthetase (EC 6.1.1.17, 6.1.1.24), encoded by G_GLK98138__46__1 [GLK98138.1]. KEGG R05578; MetaNetX MNXR100295.
- H+ + L-Glutamyl-tRNA(Glu) + NADPH → L-Glutamate 1-semialdehyde + NADP+ + TRNA (Glu) in the cytoplasm. Glutamyl-tRNA reductase (EC 1.2.1.70), encoded by G_GLK94859__46__1 [GLK94859.1]. KEGG R04109; MetaNetX MNXR100294.
- L-Glutamate 1-semialdehyde ⇌ 5-Amino-4-oxopentanoate in the cytoplasm. Glutamate-1-semialdehyde aminotransferase (EC 5.4.3.8), encoded by G_GLK98084__46__1 [GLK98084.1]. Rhea 14265, 14267; KEGG R02272; MetaNetX MNXR99850.
- 2 5-Amino-4-oxopentanoate → H+ + 2 H2O + Porphobilinogen in the cytoplasm. Porphobilinogen synthase (EC 4.2.1.24), encoded by G_GLK94388__46__1 [GLK94388.1]. Rhea 24064, 24066; KEGG R00036; MetaNetX MNXR103095.
- H2O + 4 Porphobilinogen → 4 Ammonium + Hydroxymethylbilane in the cytoplasm. Hydroxymethylbilane synthase (EC 2.5.1.61, 4.3.1.8), encoded by G_GLK97811__46__1 [GLK97811.1]. Rhea 13187, 13186; KEGG R00084; MetaNetX MNXR100658.
- Hydroxymethylbilane → Uroporphyrinogen III + H2O in the cytoplasm. Uroporphyrinogen-III synthase (EC 4.2.1.75), no gene assigned. Rhea 18966, 18968; KEGG R03165; MetaNetX MNXR105139.
- 4 H+ + Uroporphyrinogen III → Coproporphyrinogen III + 4 CO2 in the cytoplasm. Uroporphyrinogen decarboxylase (uroporphyrinogen III) (EC 4.1.1.37), encoded by G_GLK95524__46__1 [GLK95524.1]. Rhea 19868, 19865; KEGG R03197; MetaNetX MNXR105140.
- 2 S-Adenosyl-L-methionine + Coproporphyrinogen III → 2 L-Methionine + 2 5'-Deoxyadenosine + Protoporphyrinogen IX + 2 CO2 in the cytoplasm. Oxygen Independent coproporphyrinogen-III oxidase (EC 1.3.98.3, 1.3.99.22), encoded by G_GLK94226__46__1 [GLK94226.1]. Rhea 15425, 15427; KEGG R06895; MetaNetX MNXR96881.
- 1.5 O2 + Protoporphyrinogen IX → Protoporphyrin + 3 H2O in the cytoplasm. Protoporphyrinogen oxidase (aerobic) (EC 1.3.3.4), encoded by G_GLK96701__46__1 [GLK96701.1]. MetaNetX MNXR103128.
- 3 Fumarate + Protoporphyrinogen IX → Protoporphyrin + 3 Succinate in the cytoplasm. Protoporphyrinogen oxidase (anaerobic) (EC 1.3.3.4), no gene assigned. MetaNetX MNXR103130.
- 2 H+ + O2 + Coproporphyrinogen III → 2 H2O + Protoporphyrinogen IX + 2 CO2 in the cytoplasm. Coproporphyrinogen oxidase (O2 required) (EC 1.3.3.3), encoded by G_GLK93114__46__1 [GLK93114.1]. Rhea 18257, 18258; KEGG R03220; MetaNetX MNXR96880.
- 2 S-Adenosyl-L-methionine + Uroporphyrinogen III → H+ + Dihydrosirohydrochlorin + 2 S-Adenosyl-L-homocysteine in the cytoplasm. Uroporphyrinogen methyltransferase (EC 2.1.1.107), encoded by G_GLK96289__46__1 [GLK96289.1] or G_GLK97813__46__1 [GLK97813.1]. Rhea 32462, 32461; KEGG R03194; MetaNetX MNXR105137.
- NAD+ + Dihydrosirohydrochlorin → H+ + Sirohydrochlorin + NADH in the cytoplasm. Sirohydrochlorin dehydrogenase (NAD) (EC 1.3.1.76), encoded by G_GLK96289__46__1 [GLK96289.1]. Rhea 15613, 15614; KEGG R03947; MetaNetX MNXR104373.
- 2-Oxo-3-hydroxy-4-phosphobutanoate + L-Glutamate ⇌ 2-Oxoglutarate + O-Phospho-4-hydroxy-L-threonine in the cytoplasm. O-Phospho-4-hydroxy-L-threonine:2-oxoglutarate aminotransferase (EC 2.6.1.52), encoded by G_GLK97650__46__1 [GLK97650.1]. Rhea 16576, 16575; KEGG R05085; MetaNetX MNXR102169.
- L-Cysteine + ATP + L-Glutamate → H+ + ADP + Phosphate + Gamma-L-Glutamyl-L-cysteine in the cytoplasm. Gamma-glutamylcysteine synthetase (EC 6.3.2.2), encoded by G_GLK95590__46__1 [GLK95590.1]. Rhea 13285, 13287; KEGG R00894; MetaNetX MNXR100074.
- ATP + Glycine + Gamma-L-Glutamyl-L-cysteine → H+ + Reduced glutathione + ADP + Phosphate in the cytoplasm. Glutathione synthetase (EC 6.3.2.3), encoded by G_GLK94230__46__1 [GLK94230.1]. Rhea 13558, 13557; KEGG R00497; MetaNetX MNXR100450.
- H+ + NADH + FAD → FADH2 + NAD+ in the cytoplasm. FAD reductase (EC 1.5.1.37, 1.5.1.36, 1.5.1.45), encoded by G_GLK93157__46__1 [GLK93157.1]. Rhea 30150, 30149; KEGG R09748; MetaNetX MNXR99215.
- ATP + GTP → H+ + Guanosine 3'-diphosphate 5'-triphosphate + AMP in the cytoplasm. GTP diphosphokinase (EC 2.7.6.5), encoded by G_GLK97459__46__1 [GLK97459.1]. Rhea 22091, 22089; KEGG R00429; MetaNetX MNXR100457.
- Guanosine 3'-diphosphate 5'-triphosphate + H2O → H+ + Phosphate + Guanosine 3',5'-bis(diphosphate) in the cytoplasm. Guanosine-5'-triphosphate,3'-diphosphate diphosphatase (EC 3.6.1.40, 3.6.1.11), encoded by G_GLK96061__46__1 [GLK96061.1] or G_GLK96061__46__1 [GLK96061.1]. Rhea 13074, 13073; KEGG R03409; MetaNetX MNXR100099.
- H2O + Guanosine 3',5'-bis(diphosphate) → GDP + Diphosphate in the cytoplasm. Guanosine-3',5'-bis(diphosphate) 3'-diphosphatase (EC 3.1.7.2), encoded by G_GLK93410__46__1 [GLK93410.1]. Rhea 14254, 14255; KEGG R00336; MetaNetX MNXR103109.
- Guanosine 3'-diphosphate 5'-triphosphate + H2O → Diphosphate + GTP in the cytoplasm. Guanosine 3'-diphosphate 5'-triphosphate 3'-diphosphatase (EC 3.1.7.2), encoded by G_GLK93410__46__1 [GLK93410.1]. Rhea 33058, 33057; MetaNetX MNXR100094.
- Nicotinamide + H2O → Ammonium + Nicotinate in the cytoplasm. Nicotinamidase (EC 3.5.1.19), encoded by G_GLK94433__46__1 [GLK94433.1]. Rhea 14545, 14547; KEGG R01268; MetaNetX MNXR101977.
- ATP + H2O + 5-Phospho-alpha-D-ribose 1-diphosphate + Nicotinate → ADP + Phosphate + Diphosphate + Nicotinate D-ribonucleotide in the cytoplasm. Nicotinic acid mononucleotide pyrophosphorylase (EC 6.3.4.21), encoded by G_GLK97455__46__1 [GLK97455.1]. Rhea 36164, 36163; KEGG R01724; MetaNetX MNXR101909.
- Apoprotein + CoA → H+ + Adenosine 3',5'-bisphosphate + Acyl carrier protein in the cytoplasm. Acyl-carrier protein synthase (EC 2.7.8.7), encoded by G_GLK92724__46__1 [GLK92724.1]. MetaNetX MNXR95403.
- H+ + L-Aspartate → Beta-Alanine + CO2 in the cytoplasm. Aspartate 1-decarboxylase (EC 4.1.1.15, 4.1.1.11), encoded by G_GLK93156__46__1 [GLK93156.1]. Rhea 19500, 19499; KEGG R00489; MetaNetX MNXR96077.
- Beta-Alanine + ATP + (R)-Pantoate → H+ + (R)-Pantothenate + Diphosphate + AMP in the cytoplasm. Pantothenate synthase (EC 6.3.2.1), encoded by G_GLK94886__46__1 [GLK94886.1]. Rhea 10914, 10913; KEGG R02473; MetaNetX MNXR102345.
- (R)-Pantothenate + ATP → H+ + ADP + D-4'-Phosphopantothenate in the cytoplasm. Pantothenate kinase (EC 2.7.1.33), encoded by G_GLK94479__46__1 [GLK94479.1]. Rhea 16376, 16375; KEGG R03018; MetaNetX MNXR103050.
- CTP + L-Cysteine + D-4'-Phosphopantothenate → H+ + Diphosphate + CMP + N-((R)-4-Phosphopantothenoyl)-L-cysteine in the cytoplasm. Phosphopantothenate-cysteine ligase (EC 6.3.2.5), encoded by G_GLK92903__46__1 [GLK92903.1]. Rhea 19399, 19400; KEGG R04231; MetaNetX MNXR103119.
- H+ + N-((R)-4-Phosphopantothenoyl)-L-cysteine → Pantetheine 4'-phosphate + CO2 in the cytoplasm. Phosphopantothenoylcysteine decarboxylase (EC 4.1.1.36), encoded by G_GLK92903__46__1 [GLK92903.1]. Rhea 16793, 16796; KEGG R03269; MetaNetX MNXR103098.
- H+ + Pantetheine 4'-phosphate + ATP → Diphosphate + Dephospho-CoA in the cytoplasm. Pantetheine-phosphate adenylyltransferase (EC 2.7.7.3), encoded by G_GLK96897__46__1 [GLK96897.1]. Rhea 19803, 19802; KEGG R03035; MetaNetX MNXR95892.
- ATP + Dephospho-CoA → H+ + ADP + CoA in the cytoplasm. Dephospho-CoA kinase (EC 2.7.1.24), encoded by G_GLK94890__46__1 [GLK94890.1]. Rhea 18248, 18245; KEGG R00130; MetaNetX MNXR97762.
- ATP + Adenosyl cobinamide → H+ + ADP + Adenosyl cobinamide phosphate in the cytoplasm. Adenosyl cobinamide kinase (EC 2.7.1.156), encoded by G_GLK94427__46__1 [GLK94427.1]. KEGG R05221; MetaNetX MNXR95465.
- 1-deoxy-D-xylulose + ATP → H+ + ADP + 1-deoxy-D-xylulose 5-phosphate in the cytoplasm. 1-Deoxy-D-xylulose kinase (EC 2.7.1), encoded by G_GLK94882__46__1 [GLK94882.1]. Rhea 27991, 27990; MetaNetX MNXR97832.
- ATP + Thiamin → H+ + ADP + Thiamin monophosphate in the cytoplasm. Thiamine kinase (EC 2.7.1.89), encoded by G_GLK98086__46__1 [GLK98086.1]. MetaNetX MNXR138875.
- H2O + GTP → H+ + 2-Amino-4-hydroxy-6-(erythro-1,2,3-trihydroxypropyl)dihydropteridine triphosphate + Formate in the cytoplasm. GTP cyclohydrolase I (EC 3.5.4.16), encoded by G_GLK97768__46__1 [GLK97768.1] or G_GLK97768__46__1 [GLK97768.1] or G_GLK93850__46__1 [GLK93850.1]. Rhea 17476, 17473; KEGG R00424; MetaNetX MNXR100453.
- H2O + 2-Amino-4-hydroxy-6-(erythro-1,2,3-trihydroxypropyl)dihydropteridine triphosphate → H+ + Dihydroneopterin monophosphate + Diphosphate in the cytoplasm. Dihydroneopterin triphosphate pyrophosphatase (EC 3.6.1.67), encoded by G_GLK94907__46__1 [GLK94907.1]. Rhea 25302, 25305; KEGG R04638; MetaNetX MNXR97680.
- Dihydroneopterin monophosphate + H2O → Phosphate + Dihydroneopterin in the cytoplasm. Dihydroneopterin monophosphate dephosphorylase (EC 3.6.1.-), no gene assigned. Rhea 25308, 25309; KEGG R04621; MetaNetX MNXR126238.
- Dihydroneopterin ⇌ Dihydromonapterin in the cytoplasm. Dihydroneopterin epimerase, encoded by G_GLK95490__46__1 [GLK95490.1]. MetaNetX MNXR138236.
- Dihydroneopterin ⇌ 6-hydroxymethyl dihydropterin + Glycolaldehyde in the cytoplasm. Dihydroneopterin aldolase reversible (EC 4.1.2.25), encoded by G_GLK95490__46__1 [GLK95490.1]. Rhea 10541, 10540; KEGG R03504; MetaNetX MNXR125603.
- ATP + 6-hydroxymethyl dihydropterin → H+ + 6-hydroxymethyl-dihydropterin pyrophosphate + AMP in the cytoplasm. 6-hydroxymethyl-dihydropterin pyrophosphokinase (EC 2.7.6.3), no gene assigned. Rhea 11413, 11412; KEGG R03503; MetaNetX MNXR100694.
- H2O + 2-Amino-4-hydroxy-6-(erythro-1,2,3-trihydroxypropyl)dihydropteridine triphosphate → H+ + Inorganic triphosphate + 6-carboxy-5,6,7,8-tetrahydropterin + Acetaldehyde in the cytoplasm. 6-carboxy-5,6,7,8-tetrahydropterin synthase (EC 4.1.2.50), encoded by G_GLK93279__46__1 [GLK93279.1]. Rhea 27969, 27968; KEGG R09959; MetaNetX MNXR95095.
- H+ + 6-carboxy-5,6,7,8-tetrahydropterin → Ammonium + 7-deaza-7-carboxyguanine in the cytoplasm. 7-deaza-7-carboxyguanine synthase (EC 4.3.99.3), encoded by G_GLK93280__46__1 [GLK93280.1]. Rhea 27974, 27976; KEGG R10002; MetaNetX MNXR96522.
- Ammonium + ATP + 7-deaza-7-carboxyguanine → 7-cyano-7-carbaguanine + H+ + ADP + Phosphate + H2O in the cytoplasm. 7-cyano-7-carbaguanine synthase (EC 6.3.4.20), encoded by G_GLK94875__46__1 [GLK94875.1]. Rhea 27985, 27984; KEGG R09978; MetaNetX MNXR96492.
- 7-cyano-7-carbaguanine + 3 H+ + 2 NADPH → 7-aminomethyl-7-deazaguanine + 2 NADP+ in the cytoplasm. 7-cyano-7-deazaguanine reductase (EC 1.7.1.13), encoded by G_GLK92730__46__1 [GLK92730.1]. Rhea 13410, 13411; KEGG R07605; MetaNetX MNXR96521.
- ATP + GDP → H+ + Guanosine 3',5'-bis(diphosphate) + AMP in the cytoplasm. GDP diphosphokinase (EC 2.7.6.5), encoded by G_GLK97459__46__1 [GLK97459.1]. Rhea 28098, 28101; MetaNetX MNXR100088.
- NAD+ + D-Erythrose 4-phosphate + H2O ⇌ 2 H+ + NADH + 4-Phospho-D-erythronate in the cytoplasm. Erythrose 4-phosphate dehydrogenase (EC 1.2.1.72), encoded by G_GLK95922__46__1 [GLK95922.1]. Rhea 12058, 12057; KEGG R01825; MetaNetX MNXR97842.
- NAD+ + 4-Phospho-D-erythronate ⇌ H+ + 2-Oxo-3-hydroxy-4-phosphobutanoate + NADH in the cytoplasm. Erythronate 4-phosphate (4per) dehydrogenase (EC 1.1.1.290), encoded by G_GLK95488__46__1 [GLK95488.1] or G_GLK95596__46__1 [GLK95596.1] or G_GLK95612__46__1 [GLK95612.1] or G_GLK98243__46__1 [GLK98243.1] or G_GLK96965__46__1 [GLK96965.1] or G_GLK96965__46__1 [GLK96965.1] or G_GLK93524__46__1 [GLK93524.1] or G_GLK96721__46__1 [GLK96721.1] or G_GLK96970__46__1 [GLK96970.1]. Rhea 18831, 18830; KEGG R04210; MetaNetX MNXR102495.
- H+ + NADPH + FAD → FADH2 + NADP+ in the cytoplasm. FAD reductase (EC 1.5.1.45, 1.5.1.30), encoded by G_GLK96003__46__1 [GLK96003.1]. Rhea 30154, 30151; KEGG R09520; MetaNetX MNXR99216.
- S-Adenosyl-L-methionine + 2-Demethylmenaquinol 8 → H+ + S-Adenosyl-L-homocysteine + Menaquinol 8 in the cytoplasm. S-adenosylmethione:2-demthylmenaquinole methyltransferase (menaquinone 8) (EC 2.1.1.163), encoded by G_GLK95618__46__1 [GLK95618.1]. Rhea 30064, 30063; MetaNetX MNXR95819.
- 4 H+ + SufBCD with bound [4Fe-4S] cluster → SufBCD scaffold complex + [4Fe-4S] iron-sulfur cluster in the cytoplasm. SUF [4Fe-4S] Transfer, encoded by G_GLK92964__46__1 [GLK92964.1]. MetaNetX MNXR104172.
- H+ + Octanoyl-ACP (n-C8:0ACP) → Octanoate (protein bound) + Acyl carrier protein in the cytoplasm. Lipoyl(octanoyl) transferase, encoded by G_GLK94491__46__1 [GLK94491.1]. MetaNetX MNXR101089.
- ATP + Lipoate → Diphosphate + Lipoyl-AMP in the cytoplasm. Lipoate-ATP adenylate transferase (EC 6.3.1.20, 2.7.7.63), encoded by G_GLK93885__46__1 [GLK93885.1]. Rhea 12914, 12915; KEGG R07770; MetaNetX MNXR101081.
- L-Tyrosine + S-Adenosyl-L-methionine + NADPH → H+ + P-Cresol + L-Methionine + 5'-Deoxyadenosine + NADP+ + Dehydroglycine in the cytoplasm. Tyrosine lyase (EC 4.1.99.19), encoded by G_GLK95627__46__1 [GLK95627.1]. Rhea 26361, 26363; MetaNetX MNXR104993.
- ATP + 4-Hydroxy-L-threonine → H+ + ADP + O-Phospho-4-hydroxy-L-threonine in the cytoplasm. 4-Hydroxy-L-threonine kinase (EC 2.7.1), no gene assigned. Rhea 28788, 28790; MetaNetX MNXR95023.
- NAD+ + 5-amino-1-(5-phospho-D-ribosyl)imidazole + H2O → 3 H+ + 4-Amino-2-methyl-5-phosphomethylpyrimidine + NADH + 2 Formate in the cytoplasm. 4-amino-2-methyl-5-phosphomethylpyrimidine synthetase, encoded by G_GLK94683__46__1 [GLK94683.1]. MetaNetX MNXR142626.
- 3-Methyl-2-oxobutanoate + 5,10-Methylenetetrahydrofolate + H2O → 5,6,7,8-Tetrahydrofolate + 2-Dehydropantoate in the cytoplasm. 3-methyl-2-oxobutanoate hydroxymethyltransferase (EC 2.1.2.11), encoded by G_GLK95418__46__1 [GLK95418.1]. Rhea 11824, 11827; KEGG R01226; MetaNetX MNXR101702.
- H+ + 2-Dehydropantoate + NADPH → NADP+ + (R)-Pantoate in the cytoplasm. 2-dehydropantoate 2-reductase (EC 1.1.1.169), encoded by G_GLK95196__46__1 [GLK95196.1]. Rhea 16233, 16234; KEGG R02472; MetaNetX MNXR97779.
- H2O + Reduced glutathione → Cys Gly + L-Glutamate in the periplasm. Glutathione hydralase (periplasmic) (EC 3.4.19.13), encoded by G_GLK96460__46__1 [GLK96460.1]. Rhea 28809, 28808; KEGG R00494; MetaNetX MNXR100136.
- Chorismate → 4-Hydroxybenzoate + Pyruvate in the cytoplasm. Chorismate pyruvate lyase (EC 4.1.3.40), encoded by G_GLK94044__46__1 [GLK94044.1]. Rhea 16508, 16505; KEGG R01302; MetaNetX MNXR96711.
- H2O + GTP → Cyclic pyranopterin monophosphate + Diphosphate in the cytoplasm. Cyclic pyranopterin monophosphate synthase (EC 4.1.99.18), encoded by G_GLK93777__46__1 [GLK93777.1] and G_GLK96259__46__1 [GLK96259.1]. MetaNetX MNXR142714.
- ATP + 4-Methyl-5-(2-hydroxyethyl)-thiazole → H+ + ADP + 4-Methyl-5-(2-phosphoethyl)-thiazole in the cytoplasm. Hydroxyethylthiazole kinase (EC 2.7.1.50), encoded by G_GLK93000__46__1 [GLK93000.1]. Rhea 24213, 24215; KEGG R04448; MetaNetX MNXR100611.
- H+ + O-Succinylbenzoyl-CoA → H2O + 1,4-dihydroxy-2-napthoyl-CoA in the cytoplasm. 1,4-dihydroxy-2-napthoyl-CoA synthase, encoded by G_GLK98049__46__1 [GLK98049.1]. MetaNetX MNXR97412.
- H2O + 1,4-dihydroxy-2-napthoyl-CoA → H+ + 1,4-Dihydroxy-2-naphthoate + CoA in the cytoplasm. 1,4-dihydroxy-2-napthoyl-CoA thioesterase, encoded by G_GLK98236__46__1 [GLK98236.1]. MetaNetX MNXR97413.
- NADP+ + H2O → NAD+ + Phosphate in the cytoplasm. NADP phosphatase (EC 3.1.3.2, 3.1.3.-, 3.1.3.1), encoded by G_GLK94072__46__1 [GLK94072.1]. Rhea 28050, 28052; KEGG R00118; MetaNetX MNXR101798.
- Ammonium + ATP + Deamino-NAD+ → H+ + NAD+ + Diphosphate + AMP in the cytoplasm. NAD synthase (nh3) (EC 6.3.5.1, 6.3.1.5), encoded by G_GLK94087__46__1 [GLK94087.1]. Rhea 21188, 21190; KEGG R00189; MetaNetX MNXR101897.
- L-Aspartate + Ubiquinone-8 → H+ + Ubiquinol-8 + Iminoaspartate in the cytoplasm. L-aspartate oxidase, no gene assigned. Rhea 28685, 28686; MetaNetX MNXR96091.
- Dihydroxyacetone phosphate + Iminoaspartate → Quinolinate + Phosphate + 2 H2O in the cytoplasm. Quinolinate synthase (EC 2.5.1.72), no gene assigned. Rhea 25889, 25891; KEGG R04292; MetaNetX MNXR103400.
- 2 H+ + Quinolinate + 5-Phospho-alpha-D-ribose 1-diphosphate → Diphosphate + Nicotinate D-ribonucleotide + CO2 in the cytoplasm. Nicotinate-nucleotide diphosphorylase (carboxylating) (EC 2.4.2.19), encoded by G_GLK98180__46__1 [GLK98180.1]. Rhea 12735, 12733; KEGG R03348; MetaNetX MNXR101980.
- S-Adenosyl-L-methionine + Malonyl CoA → Malonyl-CoA methyl ester + S-Adenosyl-L-homocysteine in the cytoplasm. Malonyl-CoA methyltransferase, no gene assigned. Rhea 34900, 34899; MetaNetX MNXR101337.
- H+ + Malonyl-CoA methyl ester + Malonyl-[acyl-carrier protein] → 3-Oxo-glutaryl-[acyl-carrier protein] methyl ester + CoA + CO2 in the cytoplasm. 3-Oxo-glutaryl-[ACP] methyl ester synthase, encoded by G_GLK97481__46__1 [GLK97481.1]. MetaNetX MNXR102161.
- H+ + 3-Oxo-glutaryl-[acyl-carrier protein] methyl ester + NADPH → 3-Hydroxyglutaryl-[acyl-carrier protein] methyl ester + NADP+ in the cytoplasm. 3-Oxo-glutaryl-[ACP] methyl ester reductase, encoded by G_GLK97483__46__1 [GLK97483.1]. MetaNetX MNXR102160.
- 3-Hydroxyglutaryl-[acyl-carrier protein] methyl ester → Enoylglutaryl-[acyl-carrier protein] methyl ester + H2O in the cytoplasm. 3-Oxo-glutaryl-[ACP] methyl ester dehydratase (EC 4.2.1.59), encoded by G_GLK93932__46__1 [GLK93932.1]. KEGG R10117; MetaNetX MNXR102159.
- H+ + Enoylglutaryl-[acyl-carrier protein] methyl ester + NADPH → Glutaryl-[acyl-carrier protein] methyl ester + NADP+ in the cytoplasm. Enoylglutaryl-[ACP] methyl ester reductase (EC 1.3.1.10), encoded by G_GLK95926__46__1 [GLK95926.1]. KEGG R10118; MetaNetX MNXR97906.
- H+ + Glutaryl-[acyl-carrier protein] methyl ester + Malonyl-[acyl-carrier protein] → 3-Oxo-pimeloyl-[acyl-carrier protein] methyl ester + CO2 + Acyl carrier protein in the cytoplasm. 3-Oxo-pimeloyl-[ACP] methyl ester synthase, encoded by G_GLK97485__46__1 [GLK97485.1]. MetaNetX MNXR102208.
- H+ + 3-Oxo-pimeloyl-[acyl-carrier protein] methyl ester + NADPH → 3-Hydroxypimeloyl-[acyl-carrier protein] methyl ester + NADP+ in the cytoplasm. 3-Oxo-pimeloyl-[ACP] methyl ester reductase, encoded by G_GLK97483__46__1 [GLK97483.1]. MetaNetX MNXR102207.
- 3-Hydroxypimeloyl-[acyl-carrier protein] methyl ester → Enoylpimeloyl-[acyl-carrier protein] methyl ester + H2O in the cytoplasm. 3-Oxo-pimeloyl-[ACP] methyl ester dehydratase (EC 4.2.1.59), encoded by G_GLK93932__46__1 [GLK93932.1]. KEGG R10121; MetaNetX MNXR102206.
- H+ + Enoylpimeloyl-[acyl-carrier protein] methyl ester + NADPH → Pimeloyl-[acyl-carrier protein] methyl ester + NADP+ in the cytoplasm. Enoylpimeloyl-[ACP] methyl ester reductase (EC 1.3.1.10), encoded by G_GLK95926__46__1 [GLK95926.1]. KEGG R10122; MetaNetX MNXR97945.
- Pimeloyl-[acyl-carrier protein] methyl ester + H2O → Pimeloyl-[acyl-carrier protein] + Methanol in the cytoplasm. Pimeloyl-[ACP] methyl ester esterase (EC 3.1.1.85), no gene assigned. KEGG R09725; MetaNetX MNXR103041.